One subsystem of Path2Models BMID000000140754, a genome-scale metabolic model of Leuconostoc citreum (strain KM20): 8 reactions and 14 genes.
The model assigns no subsystems; reactions are grouped by the KEGG pathway of their KEGG reaction, so a group may be only a fragment of its pathway. Arrows are two-way because the pipeline did not curate directions.

reaction | equation | compartment | EC | gene rule | PMID
UDPglucose:1,2-diacylglycerol 3-D-glucosyltransferase | H(+) + UDP + 3-D-Glucosyl-1,2-diacylglycerol <=> UDP-D-glucose(2-) + 1,2-diacyl-sn-glycerol | intracellular | 2.4.1.157 | LCK_00379 | -
ATP:1,2-diacylglycerol 3-phosphotransferase | H(+) + a 1,2-diacylglycerol-3-phosphate + ADP <=> ATP + 1,2-diacyl-sn-glycerol | intracellular | 2.7.1.107 | LCK_00712 or MetaCyc_GHNF_736_MONOMER | -
1,2-diacyl-sn-glycerol 3-phosphate phosphohydrolase | 1,2-diacyl-sn-glycerol + phosphate <=> a 1,2-diacylglycerol-3-phosphate + H2O | intracellular | 3.1.3.4, 3.1.3.81 | LCK_00712 or MetaCyc_GHNF_210_MONOMER or MetaCyc_GHNF_251_MONOMER or MetaCyc_GHNF_603_MONOMER or MetaCyc_GHNF_1585_MONOMER | -
acyl-CoA:1-acyl-sn-glycerol-3-phosphate 2-O-acyltransferase | a 1,2-diacylglycerol-3-phosphate + CoA <=> 1-acyl-sn-glycerol 3-phosphate + acyl-CoA | intracellular | 2.3.1.51 | LCK_00993 or MetaCyc_GHNF_1012_MONOMER | -
acyl-CoA:sn-glycerol-3-phosphate 1-O-acyltransferase | CoA + 1-acyl-sn-glycerol 3-phosphate <=> acyl-CoA + sn-glycerol 3-phosphate(2-) | intracellular | 2.3.1.15 | LCK_00447 or LCK_01108 or MetaCyc_GHNF_469_MONOMER | -
ATP:glycerone phosphotransferase | H(+) + ADP + glycerone phosphate <=> ATP + glycerone | intracellular | 2.7.1.29 | - | -
glycerol:NAD+ 2-oxidoreductase | H(+) + NADH(2-) + glycerone <=> NAD(+) + alditol | intracellular | 1.1.1.1, 1.1.1.14, 1.1.1.287, 1.1.1.6, 1.1.99.22 | LCK_01397 or MetaCyc_GHNF_1420_MONOMER | -
glycerol:NADP+ 2-oxidoreductase (glycerone-forming) | H(+) + glycerone + NADPH <=> NADP(+) + alditol | intracellular | 1.1.1.-, 1.1.1.156 | LCK_01397 | -

Genes: LCK_00379, LCK_00993, MetaCyc_GHNF_1012_MONOMER, LCK_00447, LCK_01108, MetaCyc_GHNF_469_MONOMER, LCK_01397, MetaCyc_GHNF_1420_MONOMER, LCK_00712, MetaCyc_GHNF_736_MONOMER, MetaCyc_GHNF_210_MONOMER, MetaCyc_GHNF_251_MONOMER, MetaCyc_GHNF_603_MONOMER, MetaCyc_GHNF_1585_MONOMER

Subsystem: Glycerolipid metabolism